One subsystem of CP022562 (sDiegoMart/coralme), a genome-scale metabolic model of an organism or community that the file does not name: 40 reactions and 21 genes.
The model file names no subsystems; reactions are grouped by the subsystem or pathway that their identifiers have in BiGG, VMH, KEGG or MetaCyc, so a group may be only a fragment of its pathway.

reaction | equation | compartment | EC | gene rule | PMID
Acyl-CoA dehydrogenase (hexanoyl-CoA) | Flavin adenine dinucleotide oxidized + Hexanoyl-CoA (n-C6:0CoA) <-> Flavin adenine dinucleotide reduced + Trans-Hex-2-enoyl-CoA | cytosol | 1.3.99.3, 1.3.8.1, 1.3.99.- | G_PA14_31540 [CHR29_09485] or G_PA14_27730 [CHR29_08125] or G_PA14_66350 [CHR29_25285] | -
3-hydroxyacyl-CoA dehydratase (3-hydroxyhexanoyl-CoA) | (S)-3-Hydroxyhexanoyl-CoA <-> H2O + Trans-Hex-2-enoyl-CoA | cytosol | 4.2.1.17, 4.2.1.74, 1.1.1.35, 5.1.2.3, 5.3.3.8 | G_PA14_25080 [CHR29_09020] or G_PA14_41950 [CHR29_07265] | -
Acyl-CoA dehydrogenase (octanoyl-CoA) | Flavin adenine dinucleotide oxidized + Octanoyl-CoA (n-C8:0CoA) <-> Flavin adenine dinucleotide reduced + Trans-Oct-2-enoyl-CoA | cytosol | 1.3.3.6, 1.3.8.7, 1.3.8.8, 1.3.99.-, 1.3.99.3 | G_PA14_27730 [CHR29_08125] | -
3-hydroxyacyl-CoA dehydratase (3-hydroxyoctanoyl-CoA) | (S)-3-Hydroxyoctanoyl-CoA <-> H2O + Trans-Oct-2-enoyl-CoA | cytosol | 4.2.1.17, 4.2.1.74, 1.1.1.35, 5.1.2.3, 5.3.3.8 | G_PA14_25080 [CHR29_09020] or G_PA14_41950 [CHR29_07265] | -
Acyl-CoA dehydrogenase (dodecanoyl-CoA) | Flavin adenine dinucleotide oxidized + Dodecanoyl-CoA (n-C12:0CoA) -> Flavin adenine dinucleotide reduced + Trans-Dodec-2-enoyl-CoA | cytosol | 1.3.3.6, 1.3.8.7, 1.3.8.8, 1.3.99.-, 1.3.99.3 | G_PA14_27730 [CHR29_08125] or G_PA14_31580 [CHR29_16240] | -
3-hydroxyacyl-CoA dehydratase (3-hydroxydodecanoyl-CoA) | (S)-3-Hydroxydodecanoyl-CoA <-> H2O + Trans-Dodec-2-enoyl-CoA | cytosol | 4.2.1.17, 4.2.1.74, 1.1.1.35, 5.1.2.3, 5.3.3.8 | G_PA14_25080 [CHR29_09020] or G_PA14_41950 [CHR29_07265] | -
Acyl-CoA dehydrogenase (tetradecanoyl-CoA) | Flavin adenine dinucleotide oxidized + Tetradecanoyl-CoA (n-C14:0CoA) <-> Flavin adenine dinucleotide reduced + Trans-Tetradec-2-enoyl-CoA | cytosol | 1.3.3.6, 1.3.8.7, 1.3.8.8, 1.3.8.9, 1.3.99.-, 1.3.99.3 | G_PA14_27730 [CHR29_08125] or G_PA14_31580 [CHR29_16240] | -
3-cis-2-trans-enoyl-CoA isomerase | Tetradecenoyl-CoA (n-C14:1CoA) <-> Trans-Tetradec-2-enoyl-CoA | cytosol | 5.3.3.8, 1.1.1.35, 4.2.1.17, 5.1.2.3 | G_PA14_25080 [CHR29_09020] | -
3-hydroxyacyl-CoA dehydratase (3-hydroxytetradecanoyl-CoA) | (S)-3-Hydroxytetradecanoyl-CoA <-> H2O + Trans-Tetradec-2-enoyl-CoA | cytosol | 4.2.1.17, 4.2.1.74, 1.1.1.35, 5.1.2.3, 5.3.3.8 | G_PA14_25080 [CHR29_09020] or G_PA14_41950 [CHR29_07265] | -
Acyl-CoA dehydrogenase (octadecanoyl-CoA) | Flavin adenine dinucleotide oxidized + Stearoyl-CoA (n-C18:0CoA) <-> Flavin adenine dinucleotide reduced + Trans-Octadec-2-enoyl-CoA | cytosol | 1.3.99.- | G_PA14_27730 [CHR29_08125] or G_PA14_06600 [CHR29_02190] | -
3-cis-2-trans-enoyl-CoA isomerase | Octadecenoyl-CoA (n-C18:1CoA) <-> Trans-Octadec-2-enoyl-CoA | cytosol | 5.3.3.8, 1.1.1.35, 4.2.1.17, 5.1.2.3 | G_PA14_25080 [CHR29_09020] | -
3-hydroxyacyl-CoA dehydratase (3-hydroxyoctadecanoyl-CoA) | (S)-3-Hydroxyoctadecanoyl-CoA <-> H2O + Trans-Octadec-2-enoyl-CoA | cytosol | 4.2.1.134, 4.2.1.17, 1.1.1.35, 5.1.2.3, 5.3.3.8 | G_PA14_25080 [CHR29_09020] or G_PA14_41950 [CHR29_07265] | -
3-cis-2-trans-enoyl-CoA isomerase | Hexadecenoyl-CoA (n-C16:1CoA) <-> Trans-Hexadec-2-enoyl-CoA | cytosol | 5.3.3.8, 1.1.1.35, 4.2.1.17, 5.1.2.3 | G_PA14_25080 [CHR29_09020] | -
Acyl-CoA dehydrogenase (hexadecanoyl-CoA) | Palmitoyl-CoA (n-C16:0CoA) + Flavin adenine dinucleotide oxidized <-> Flavin adenine dinucleotide reduced + Trans-Hexadec-2-enoyl-CoA | cytosol | 1.3.3.6, 1.3.8.7, 1.3.8.8, 1.3.8.9, 1.3.99.-, 1.3.99.3 | G_PA14_27730 [CHR29_08125] or G_PA14_06600 [CHR29_02190] | -
3-hydroxyacyl-CoA dehydratase (3-hydroxyhexadecanoyl-CoA) | (S)-3-Hydroxyhexadecanoyl-CoA <-> H2O + Trans-Hexadec-2-enoyl-CoA | cytosol | 4.2.1.17, 4.2.1.74, 1.1.1.35, 5.1.2.3, 5.3.3.8 | G_PA14_25080 [CHR29_09020] or G_PA14_41950 [CHR29_07265] | -
3-hydroxyacyl-CoA dehydratase (3-hydroxybutanoyl-CoA) | (S)-3-Hydroxybutanoyl-CoA <-> H2O + Crotonoyl-CoA | cytosol | 4.2.1.150, 4.2.1.17, 4.2.1.55, 1.1.1.35, 5.1.2.3, 5.3.3.8 | G_PA14_25080 [CHR29_09020] or G_PA14_41950 [CHR29_07265] | -
Acyl-CoA dehydrogenase (butanoyl-CoA) | Flavin adenine dinucleotide oxidized + Butanoyl-CoA <-> Flavin adenine dinucleotide reduced + Crotonoyl-CoA | cytosol | 1.3.3.6, 1.3.8.1, 1.3.8.7, 1.3.99.-, 1.3.99.3 | G_PA14_27730 [CHR29_08125] or G_PA14_31540 [CHR29_09485] or G_PA14_66350 [CHR29_25285] | -
3-hydroxyacyl-CoA dehydratase (3-hydroxydecanoyl-CoA) | (S)-3-Hydroxydecanoyl-CoA <-> H2O + Trans-Dec-2-enoyl-CoA | cytosol | 4.2.1.17, 4.2.1.74, 1.1.1.35, 5.1.2.3, 5.3.3.8 | G_PA14_25080 [CHR29_09020] or G_PA14_41950 [CHR29_07265] | -
Acyl-CoA dehydrogenase (decanoyl-CoA) | Flavin adenine dinucleotide oxidized + Decanoyl-CoA (n-C10:0CoA) <-> Flavin adenine dinucleotide reduced + Trans-Dec-2-enoyl-CoA | cytosol | 1.3.99.3, 1.3.8.7, 1.3.99.- | G_PA14_27730 [CHR29_08125] or G_PA14_31580 [CHR29_16240] | -
3-hydroxyacyl-CoA dehydrogenase (3-oxooctadecanoyl-CoA) | Nicotinamide adenine dinucleotide + (S)-3-Hydroxyoctadecanoyl-CoA -> H+ + Nicotinamide adenine dinucleotide - reduced + 3-Oxooctadecanoyl-CoA | cytosol | 1.1.1.35, 4.2.1.17, 5.1.2.3, 5.3.3.8 | G_PA14_25080 [CHR29_09020] | -
Acetyl-CoA acyltransferase (hexadecanoyl-CoA), (r) | Coenzyme A + 3-Oxooctadecanoyl-CoA <-> Palmitoyl-CoA (n-C16:0CoA) + Acetyl-CoA | cytosol | 2.3.1.16 | G_PA14_25090 [CHR29_09025] | -
Acetyl-CoA C-acetyltransferase | 2 Acetyl-CoA <-> Coenzyme A + Acetoacetyl-CoA | cytosol | 2.3.1.9, 2.3.1.16 | G_PA14_63250 [CHR29_03375] or G_PA14_38630 [CHR29_23325] or G_PA14_31530 [CHR29_09480] | -
Acetyl-CoA C-acyltransferase (butanoyl-CoA) (r) | Acetyl-CoA + Butanoyl-CoA <-> Coenzyme A + 3-Oxohexanoyl-CoA | cytosol | 2.3.1.16, 2.3.1.9 | G_PA14_63250 [CHR29_03375] or G_PA14_25090 [CHR29_09025] or G_PA14_31530 [CHR29_09480] | -
Acetyl-CoA C-acyltransferase (hexanoyl-CoA) (r) | Acetyl-CoA + Hexanoyl-CoA (n-C6:0CoA) <-> Coenzyme A + 3-Oxooctanoyl-CoA | cytosol | 2.3.1.9, 2.3.1.16 | G_PA14_25090 [CHR29_09025] | -
Acetyl-CoA C-acyltransferase (octanoyl-CoA) (r) | Acetyl-CoA + Octanoyl-CoA (n-C8:0CoA) <-> Coenzyme A + 3-Oxodecanoyl-CoA | cytosol | 2.3.1.16, 2.3.1.9 | G_PA14_25090 [CHR29_09025] | -
Acetyl-CoA C-acyltransferase (tetradecanoyl-CoA) (r) | Acetyl-CoA + Tetradecanoyl-CoA (n-C14:0CoA) <-> Coenzyme A + 3-Oxohexadecanoyl-CoA | cytosol | 2.3.1.155, 2.3.1.16, 2.3.1.9 | G_PA14_25090 [CHR29_09025] | -
Acetyl-CoA carboxylase | ATP + Bicarbonate + Acetyl-CoA -> ADP + Phosphate + H+ + Malonyl-CoA | cytosol | 6.4.1.2, 6.3.4.14 | G_PA14_17270 [CHR29_06130] and G_PA14_64100 [CHR29_03255] and G_PA14_64110 [CHR29_03250] and G_PA14_23860 [CHR29_08440] | -
Malonyl-CoA-ACP transacylase | Acyl carrier protein + Malonyl-CoA <-> Coenzyme A + Malonyl-[acyl-carrier protein] | cytosol | 2.3.1.-, 2.3.1.0, 2.3.1.39, 2.3.1.85, 2.3.1.86 | (G_PA14_02620 [CHR29_15045] and G_PA14_25670 [CHR29_08245]) or (G_PA14_25670 [CHR29_08245] and G_PA14_25650 [CHR29_08235]) | -
Beta-ketoacyl-ACP synthase | H+ + Malonyl-[acyl-carrier protein] + Acetyl-ACP -> CO2 + Acyl carrier protein + Acetoacetyl-ACP | cytosol | 2.3.1.-, 2.3.1.179, 2.3.1.180, 2.3.1.41, 2.3.1.85, 2.3.1.86 | G_PA14_25690 [CHR29_08250] or G_PA14_43690 [CHR29_18755] | -
Acetyl-CoA ACP transacylase | Acyl carrier protein + Acetyl-CoA <-> Coenzyme A + Acetyl-ACP | cytosol | 2.3.1.-, 2.3.1.179, 2.3.1.180, 2.3.1.38, 2.3.1.41, 2.3.1.85, 2.3.1.86 | G_PA14_25670 [CHR29_08245] and G_PA14_43690 [CHR29_18755] | -
Beta-ketoacyl-ACP synthase (2) | H+ + Malonyl-[acyl-carrier protein] + Acetyl-CoA -> Coenzyme A + CO2 + Acetoacetyl-ACP | cytosol | 2.3.1.180, 2.3.1.207 | G_PA14_21540 [CHR29_20280] | -
Acetyl-CoA C-acyltransferase (dodecanoyl-CoA) (r) | Acetyl-CoA + Dodecanoyl-CoA (n-C12:0CoA) <-> Coenzyme A + 3-Oxotetradecanoyl-CoA | cytosol | 2.3.1.16, 2.3.1.9 | G_PA14_25090 [CHR29_09025] | -
3-hydroxyacyl-CoA dehydrogenase (3-oxododecanoyl-CoA) | Nicotinamide adenine dinucleotide + (S)-3-Hydroxydodecanoyl-CoA -> H+ + Nicotinamide adenine dinucleotide - reduced + 3-Oxododecanoyl-CoA | cytosol | 1.1.1.211, 1.1.1.35, 4.2.1.17, 5.1.2.3, 5.3.3.8 | G_PA14_25080 [CHR29_09020] | -
Acetyl-CoA C-acyltransferase (decanoyl-CoA) (r) | Coenzyme A + 3-Oxododecanoyl-CoA -> Acetyl-CoA + Decanoyl-CoA (n-C10:0CoA) | cytosol | 2.3.1.9, 2.3.1.16 | G_PA14_25090 [CHR29_09025] | -
3-hydroxyacyl-CoA dehydrogenase (acetoacetyl-CoA) | Nicotinamide adenine dinucleotide + (S)-3-Hydroxybutanoyl-CoA -> H+ + Nicotinamide adenine dinucleotide - reduced + Acetoacetyl-CoA | cytosol | 1.1.1.35, 4.2.1.17, 5.1.2.3, 5.3.3.8 | G_PA14_25080 [CHR29_09020] | -
3-hydroxyacyl-CoA dehydrogenase (3-oxohexanoyl-CoA) | Nicotinamide adenine dinucleotide + (S)-3-Hydroxyhexanoyl-CoA -> H+ + Nicotinamide adenine dinucleotide - reduced + 3-Oxohexanoyl-CoA | cytosol | 1.1.1.211, 1.1.1.35, 4.2.1.17, 5.1.2.3, 5.3.3.8 | G_PA14_25080 [CHR29_09020] | -
3-hydroxyacyl-CoA dehydrogenase (3-oxooctanoyl-CoA) | Nicotinamide adenine dinucleotide + (S)-3-Hydroxyoctanoyl-CoA -> H+ + Nicotinamide adenine dinucleotide - reduced + 3-Oxooctanoyl-CoA | cytosol | 1.1.1.211, 1.1.1.35, 4.2.1.17, 5.1.2.3, 5.3.3.8 | G_PA14_25080 [CHR29_09020] | -
3-hydroxyacyl-CoA dehydrogenase (3-oxodecanoyl-CoA) | Nicotinamide adenine dinucleotide + (S)-3-Hydroxydecanoyl-CoA -> H+ + Nicotinamide adenine dinucleotide - reduced + 3-Oxodecanoyl-CoA | cytosol | 1.1.1.211, 1.1.1.35, 4.2.1.17, 5.1.2.3, 5.3.3.8 | G_PA14_25080 [CHR29_09020] | -
3-hydroxyacyl-CoA dehydrogenase (3-oxotetradecanoyl-CoA) | Nicotinamide adenine dinucleotide + (S)-3-Hydroxytetradecanoyl-CoA -> H+ + Nicotinamide adenine dinucleotide - reduced + 3-Oxotetradecanoyl-CoA | cytosol | 1.1.1.211, 1.1.1.35, 4.2.1.17, 5.1.2.3, 5.3.3.8 | G_PA14_25080 [CHR29_09020] | -
3-hydroxyacyl-CoA dehydrogenase (3-oxohexadecanoyl-CoA) | Nicotinamide adenine dinucleotide + (S)-3-Hydroxyhexadecanoyl-CoA -> H+ + Nicotinamide adenine dinucleotide - reduced + 3-Oxohexadecanoyl-CoA | cytosol | 1.1.1.211, 1.1.1.35, 4.2.1.17, 5.1.2.3, 5.3.3.8 | G_PA14_25080 [CHR29_09020] | -

Subsystem: Membrane Lipid Metabolism